Arginine biosynthesis - Bacillus sp. N1-1
KEGG pathway bacn00220
Organism: Bacillus sp. N1-1 (Prokaryotes > Bacteria > Bacilli > Bacillus)
The steps and any description are KEGG's general ones. This genome's genes are matched to them by orthology.
Only part of this genome's gene assignments is listed here.
Class: Metabolism > Amino acid metabolism

## Ornithine-ammonia cycle (module M00978, partly present)
Step 1: Ammonia => L-Glutamine. ATP + L-Glutamate + Ammonia <=> ADP + Orthophosphate + L-Glutamine (R00253, EC 6.3.1.2). Catalysed by glutamine synthetase: glnA (GNK04_05625), glnA (GNK04_10645).
Step 2: L-Glutamine => Carbamoyl phosphate. 2 ATP + L-Glutamine + HCO3- + H2O <=> 2 ADP + Orthophosphate + L-Glutamate + Carbamoyl phosphate (R00575, EC 6.3.5.5). Catalysed by carbamoyl-phosphate synthase large subunit: carB (GNK04_09995), carB (GNK04_11470).
Step 3: Carbamoyl phosphate => L-Citrulline. Carbamoyl phosphate + L-Ornithine <=> Orthophosphate + L-Citrulline (R01398, EC 2.1.3.3). Catalysed by ornithine carbamoyltransferase: argF (GNK04_11475).
Step 4: L-Citrulline => N-(L-Arginino)succinate. Reaction R01954.
Step 5: N-(L-Arginino)succinate => L-Arginine. N-(L-Arginino)succinate <=> Fumarate + L-Arginine (R01086, EC 4.3.2.1). Catalysed by argininosuccinate lyase: argH (GNK04_11485), argH (GNK04_17390).
Step 6: L-Arginine => CO2 + Ammonia. Reaction R13308.

## Ornithine biosynthesis, glutamate => ornithine (module M00028, partly present)
Step 1: L-Glutamate => N-Acetyl-L-glutamate. Reaction R00259.
Step 2: N-Acetyl-L-glutamate => N-Acetyl-L-glutamate 5-phosphate. ATP + N-Acetyl-L-glutamate <=> ADP + N-Acetyl-L-glutamate 5-phosphate (R02649, EC 2.7.2.8). Catalysed by acetylglutamate kinase: argB (GNK04_11455).
Step 3: N-Acetyl-L-glutamate 5-phosphate => N-Acetyl-L-glutamate 5-semialdehyde. Reaction R03443.
Step 4: N-Acetyl-L-glutamate 5-semialdehyde => N-Acetylornithine. N-Acetylornithine + 2-Oxoglutarate <=> N-Acetyl-L-glutamate 5-semialdehyde + L-Glutamate (R02283, EC 2.6.1.11). Catalysed by acetylornithine/N-succinyldiaminopimelate aminotransferase: GNK04_11460.
Step 5: N-Acetylornithine => L-Ornithine. N-Acetylornithine + H2O <=> Acetate + L-Ornithine (R00669, EC 3.5.1.16). Catalysed by acetylornithine deacetylase: GNK04_10960.

## Further reactions
N-Acetyl-L-citrulline => L-Citrulline. N-Acetyl-L-citrulline + H2O <=> Acetate + L-Citrulline (R09107, EC 3.5.1.16). Catalysed by acetylornithine deacetylase: GNK04_10960.
L-Arginine => L-Ornithine + Urea. L-Arginine + H2O <=> L-Ornithine + Urea (R00551, EC 3.5.3.1). Catalysed by arginase: rocF (GNK04_01005).
L-Glutamate <=> Ammonia. L-Glutamate + NAD+ + H2O <=> 2-Oxoglutarate + Ammonia + NADH + H+ (R00243, EC 1.4.1.3). Catalysed by glutamate dehydrogenase (NAD(P)+): GNK04_05745.
L-Glutamate <=> Ammonia. L-Glutamate + NADP+ + H2O <=> 2-Oxoglutarate + Ammonia + NADPH + H+ (R00248, EC 1.4.1.3). Catalysed by glutamate dehydrogenase (NAD(P)+): GNK04_05745.
L-Glutamine => Ammonia. L-Glutamine + H2O <=> L-Glutamate + Ammonia (R00256, EC 3.5.1.2, 6.3.5.5). Catalysed by glutaminase: glsA (GNK04_09605); carbamoyl-phosphate synthase large subunit: carB; phosphoribosylformylglycinamidine synthase subunit PurQ / glutaminase: purQ (GNK04_01775).
Urea => Ammonia + HCO3-. Urea + 2 H2O <=> HCO3- + 2 Ammonia (R13420, EC 3.5.1.5). Catalysed by urease subunit alpha: ureC (GNK04_01705).
